Nucleotide salvage pathway in Acinetobacter radioresistens TG02010
Subsystem of AGORA2 Acinetobacter radioresistens TG02010, a genome-scale metabolic model of Acinetobacter radioresistens TG02010, version 2.01. It holds 4 reactions and 5 genes.

1. Adenine Phosphoribosyltransferase (ADPT), EC 2.4.2.7, 2.4.2.8
   Adenine + 5-Phospho-alpha-D-ribose 1-diphosphate → AMP + Diphosphate  (cytosol)
   Genes: DOM24_RS10205 [WP_026056634.1] or B802_RS0104715
   Rhea 16612; KEGG R00190; MetaNetX MNXR95482

2. Guanine Phosphoribosyltransferase (GUAPRT), EC 2.4.2.22, 2.4.2.7, 2.4.2.8
   Guanine + 5-Phospho-alpha-D-ribose 1-diphosphate → GMP + Diphosphate  (cytosol)
   Genes: B802_RS0110760
   Rhea 25427; KEGG R01229; MetaNetX MNXR100409

3. Hypoxanthine Phosphoribosyltransferase (Hypoxanthine) (HXPRT), EC 2.4.2.8
   Hypoxanthine + 5-Phospho-alpha-D-ribose 1-diphosphate → IMP + Diphosphate  (cytosol)
   Genes: B802_RS0110760
   Rhea 17976; KEGG R01132; MetaNetX MNXR100752

4. uracil phosphoribosyltransferase (UPPRT), EC 2.4.2.9
   5-Phospho-alpha-D-ribose 1-diphosphate + uracil → Diphosphate + UMP  (cytosol)
   Genes: (B802_RS0107315 or upp [WP_005018688.1]) and unknown gene
   KEGG R00966; MetaNetX MNXR105142